Path2Models BMID000000140801: Aflatoxin biosynthesis
Organism: Nitratiruptor sp. (strain SB155-2)
1 reaction and 4 genes.
The model assigns no subsystems; reactions are grouped by the KEGG pathway of their KEGG reaction, so a group may be only a fragment of its pathway. Arrows are two-way because the pipeline did not curate directions.

1. Acetyl-CoA:carbon-dioxide ligase (ADP-forming) (MNXR358_i), EC 6.4.1.2
   H(+) + malonyl-CoA(5-) + ADP + phosphate <-> acetyl-CoA(4-) + ATP + bicarbonate  (intracellular)
   Genes: NIS_0316 or NIS_1198 or NIS_1644 or NIS_1645

Genes: NIS_0316, NIS_1198, NIS_1644, NIS_1645